panAbiotrophia (opencobra/cobratoolbox), a genome-scale metabolic model of Abiotrophia defectiva ATCC 49176: subsystems with one or two reactions

1. 4-Nitrophenyl phosphate phosphohydrolase
   4-nitrophenyl phosphate(2-) + Water => proton + hydrogenphosphate + 4-Hydroxynitrobenzene, p-Nitrophenol  (cytosol)
   Genes: 592010.4.peg.380
Subsystem: Aminobenzoate degradation

1. 6-phospho-3-hexuloisomerase
   D-arabino-6-Phospho-hex-3-ulose <=> D-Fructose 6-phosphate  (cytosol)
   Genes: 592010.4.peg.1241 or 592010.4.peg.2337
Subsystem: Methane metabolism

1. Aminobutyraldehyde Dehydrogenase, EC 1.2.1.-, 1.2.1.19, 1.2.1.3
   4-Aminobutanal + Water + Nicotinamide adenine dinucleotide => 4-Aminobutanoate + 2 proton + Nicotinamide adenine dinucleotide - reduced  (cytosol)
   Genes: 592010.4.peg.2503
2. 4-Aminobutyraldehyde:nad[c]+ oxidoreductase
   4-Aminobutanal + Water + Nicotinamide adenine dinucleotide phosphate <=> 4-Aminobutanoate + 2 proton + Nicotinamide adenine dinucleotide phosphate - reduced  (cytosol)
   Genes: 592010.4.peg.2503
Subsystem: Beta-alanine metabolism

1. Acetyl Coenzyme A Acp Transacylase, EC 2.3.1.-, 2.3.1.179, 2.3.1.180
   acyl carrier protein + Acetyl-CoA <=> Acetyl-ACP + Coenzyme A  (cytosol)
   Genes: 592010.4.peg.2652 and 592010.4.peg.2656
2. Malonyl Coenzyme A-Acp Transacylase, EC 2.3.1.-, 2.3.1.0, 2.3.1.39
   acyl carrier protein + Malonyl-CoA <=> Coenzyme A + Malonyl-[acyl-carrier protein]  (cytosol)
   Genes: 592010.4.peg.2654
Subsystem: Fatty acid oxidation

1. Alanyl Aminopeptidase (Cys-Gly), EC 3.4.11.1, 3.4.11.2, 3.4.11.23
   L-cysteinylglycine + Water => L-cysteine + Glycine  (cytosol)
   Genes: (592010.4.peg.618 or 592010.4.peg.2981) or (592010.4.peg.1612 or 592010.4.peg.1004)
2. Gamma-glutamyltransferase
   L-cysteinylglycine + L-glutamate => Reduced glutathione + Water  (cytosol)
Subsystem: Glutathione metabolism

1. biotin-carboxyl-carrier-protein:carbon-dioxide ligase (ADP-forming)
   Holocarboxylase (biotin covalent bound to Lys residue of apoC) + ATP + Bicarbonate => ADP + Carboxybiotin-carboxyl-carrier protein + proton + hydrogenphosphate  (cytosol)
   Genes: 592010.4.peg.2659 and 592010.4.peg.2562 and unknown gene and 592010.4.peg.2660
Subsystem: Biotin metabolism

1. Coproporphyrinogen Oxidase (O2 Required), EC 1.3.3.3
   Coproporphyrinogen III + 2 proton + O2 => 2 Carbon dioxide + 2 Water + Protoporphyrinogen IX  (cytosol)
   Genes: 592010.4.peg.170
Subsystem: Heme synthesis

1. Glucose-1-Phosphate Thymidylyltransferase, EC 2.7.7.24
   dTTP + D-Glucose 1-phosphate + proton => dTDP-glucose(2-) + Diphosphate  (cytosol)
   Genes: 592010.4.peg.268
2. DTDPglucose 4, 6-Dehydratase, EC 4.2.1.46
   dTDP-glucose(2-) => dTDP-4-dehydro-6-deoxy-alpha-D-glucose(2-) + Water  (cytosol)
   Genes: 592010.4.peg.780
Subsystem: Nucleotide sugar metabolism

1. Glucosyltransferase IV, reversible
   hydrogenphosphate + Sucrose <=> D-Fructose + D-Glucose 1-phosphate  (cytosol)
   Genes: 592010.4.peg.2826
2. dTDP-4-dehydrorhamnose reductase, reversible
   dTDP-4-dehydro-6-deoxy-L-mannose(2-) + proton + Nicotinamide adenine dinucleotide phosphate - reduced <=> dTDP-L-rhamnose + Nicotinamide adenine dinucleotide phosphate  (cytosol)
   Genes: 592010.4.peg.781
Subsystem: Lipopolysaccharide biosynthesis

1. Glutamyl-tRNA synthetase, EC 6.1.1, 6.1.1.17, 6.1.1.24
   ATP + L-glutamate + tRNA (Glu) => AMP + L-Glutamyl-tRNA(Glu) + Diphosphate  (cytosol)
   Genes: 592010.4.peg.1326
Subsystem: tRNA Charging

1. Betaine reductase
   glycine betaine + 2 proton + Nicotinamide adenine dinucleotide - reduced + hydrogenphosphate => Acetyl phosphate + Water + Nicotinamide adenine dinucleotide + trimethylamine  (cytosol)
2. Glycine reductase
   Glycine + 2 proton + Nicotinamide adenine dinucleotide - reduced + hydrogenphosphate => Acetyl phosphate + Water + Nicotinamide adenine dinucleotide + Ammonium  (cytosol)
Subsystem: Stickland reaction

1. Carboxylic Acid Dissociation
   Carbon dioxide + Water <=> proton + Bicarbonate  (cytosol)
Subsystem: Miscellaneous

1. Spore photoproduct lyase (EC 4.1.99.-)
   2-Methylnaphthalene + Fumarate => Naphthyl-2-methyl-succinic acid  (cytosol)
   Genes: 592010.4.peg.810
Subsystem: Naphthalene degradation

1. Inorganic Diphosphatase, EC 3.6.1.1
   Water + Diphosphate => proton + 2 hydrogenphosphate  (cytosol)
   Genes: 592010.4.peg.783
Subsystem: Oxidative phosphorylation

1. Isochorismate pyruvate-lyase (salicylate-forming)
   Isochorismate => Pyruvate + Salicylic acid, o-Hydroxybenzoic acid  (cytosol)
   Genes: 592010.4.peg.810
Subsystem: Biosynthesis of siderophore group nonribosomal peptides

1. Selenophosphate Synthase, EC 2.7.9.3
   ATP + Water + Selenide => AMP + hydrogenphosphate + Selenophosphate  (cytosol)
   Genes: 592010.4.peg.2741
Subsystem: Selenoamino acid metabolism

1. Superoxide Dismutase, EC 1.15.1.1
   2 proton + 2 superoxide => Hydrogen peroxide + O2  (cytosol)
   Genes: 592010.4.peg.2445
2. hydrogen peroxide reductase (thioredoxin), EC 1.11.1.15, 1.11.1.16
   Hydrogen peroxide + Reduced thioredoxin => 2 Water + Oxidized thioredoxin  (cytosol)
   Genes: 592010.4.peg.2750 or 592010.4.peg.1799 or 592010.4.peg.830
Subsystem: ROS detoxification

1. Peptide-methionine thioredoxin-disulfide S-oxidoreductase
   Water + Peptide-L-methionine + Oxidized thioredoxin <=> Peptide-L-methionine (R)-S-oxide + Reduced thioredoxin  (cytosol)
   Genes: 592010.4.peg.1657
Subsystem: Others

1. Thioredoxin reductase (EC 1.8.1.9)
   proton + Nicotinamide adenine dinucleotide phosphate - reduced + Oxidized thioredoxin <=> Nicotinamide adenine dinucleotide phosphate + Reduced thioredoxin  (cytosol)
   Genes: 592010.4.peg.2751 or 592010.4.peg.1798
Subsystem: Sulfur metabolism